One subsystem of lane122s000530_shovill (franciscozorrilla/soil_auxo), a genome-scale metabolic model of an organism or community that the file does not name: 4 reactions and 8 genes.
The model file names no subsystems; reactions are grouped by the subsystem or pathway that their identifiers have in BiGG, VMH, KEGG or MetaCyc, so a group may be only a fragment of its pathway.

- Dodecanoyl-ACP (n-C12:0ACP) + 2 H+ + Malonyl-[acyl-carrier protein] + NADPH → Acyl carrier protein + CO2 + H2O + NADP+ + Cis-tetradec-7-enoyl-[acyl-carrier protein] (n-C14:1) in the cytosol. Fatty acid biosynthesis (n-C14:1), encoded by contig00009_90 or (contig00003_132 and contig00009_90).
- Acetyl-CoA + 23 H+ + 8 Malonyl CoA + 16 NADPH → 8 CO2 + 9 CoA + 7 H2O + 16 NADP+ + Octadecanoate (n-C18:0) in the cytosol. B-ketoacyl synthetase (octadecanoate) (EC 2.3.1.41), encoded by (contig00001_513 and contig00001_666 and contig00001_667 and contig00010_106) or (contig00001_512 and contig00001_513 and contig00001_536 and contig00001_666 and contig00001_667).
- Acetyl-CoA + 22 H+ + 8 Malonyl CoA + 15 NADPH → 8 CO2 + 9 CoA + 7 H2O + 15 NADP+ + Octadecenoate (n-C18:1) in the cytosol. B-ketoacyl synthetase (n-C18:1), encoded by (contig00001_513 and contig00001_666 and contig00001_667 and contig00010_106) or (contig00001_512 and contig00001_513 and contig00001_536 and contig00001_666 and contig00001_667).
- Acetyl-CoA + 19 H+ + 7 Malonyl CoA + 13 NADPH → 7 CO2 + 8 CoA + 6 H2O + Hexadecenoate (n-C16:1) + 13 NADP+ in the cytosol. B-ketoacyl synthetase (n-C16:1), encoded by (contig00001_513 and contig00001_666 and contig00001_667 and contig00010_106) or (contig00001_512 and contig00001_513 and contig00001_536 and contig00001_666 and contig00001_667).

Genes: contig00009_90, contig00003_132, contig00001_513, contig00001_666, contig00001_667, contig00010_106, contig00001_512, contig00001_536

Subsystem: Fatty acid synthesis